Deoxyribose and Deoxynucleoside Catabolism in Staphylococcus aureus subsp. aureus JH1
Subsystem of Staphylococcus_aureus_subsp._aureus_JH1_SEED_model (yw595/SEED), a genome-scale metabolic model of Staphylococcus aureus subsp. aureus JH1. It holds 6 reactions and 6 genes.

reaction | equation | compartment | EC | gene rule | PMID
rxn01446: Deoxyguanosine:orthophosphate ribosyltransferase | Phosphate + H+ + Deoxyguanosine <-> Guanine + deoxyribose-1-phosphate | cytosol | 2.4.2.4 | (peg.277) or (peg.814) | -
rxn01859: Deoxyadenosine:orthophosphate ribosyltransferase | Phosphate + H+ + Deoxyadenosine <-> Adenine + deoxyribose-1-phosphate | cytosol | 2.4.2.4 | (peg.277) or (peg.814) | -
rxn01986: 2-Deoxy-D-ribose 1-phosphate 1,5-phosphomutase | deoxyribose-1-phosphate <-> deoxyribose-5-phosphate | cytosol | 5.4.2.7 | peg.816 | -
rxn00784: 2-Deoxy-D-ribose-5-phosphate acetaldehyde-lyase | deoxyribose-5-phosphate <-> Acetaldehyde + Glyceraldehyde3-phosphate | cytosol | 4.1.2.4 | (peg.276) or (peg.817) | -
rxn01987: Deoxyribokinase | ADP + deoxyribose-5-phosphate <-> ATP + Thyminose | cytosol | 2.7.1.15 | peg.1956 | -
rxn00778: D-Ribose 1,5-phosphomutase | Ribose 1-phosphate <-> ribose-5-phosphate | cytosol | 5.4.2.7 | peg.816 | -